Reactions with no subsystem in an organism or community that the file does not name (part 91 of 226)
Subsystem of Universal-model-MNXref-all (YunliEricHsieh/IMIC), a genome-scale metabolic model of an organism or community that the file does not name. It holds 64337 reactions.

24652. MNXR160437_c
   2 NADH + Phosphatidylcholine(22:6(4Z,7Z,10Z,13Z,16Z,19Z)/18:2(9Z,12Z)) + 2 Ferricytochrome b5 + O2 <-> Phosphatidylcholine(22:6(4Z,7Z,10Z,13Z,16Z,19Z)/18:3(9Z,12Z,15Z)) + 2 Ferrocytochrome b5 + 2 NAD(+) + 2 H2O  (cytosol)

24653. MNXR160848_c
   1-22:6(4Z,7Z,10Z,13Z,16Z,19Z)-2-lysophosphatidylcholine + (9Z,12Z,15Z)-octadecatrienoate <-> Phosphatidylcholine(22:6(4Z,7Z,10Z,13Z,16Z,19Z)/18:3(9Z,12Z,15Z)) + H2O  (cytosol)

24654. MNXR162092_c
   1-4,7,10,13,16,19-docosahexaenoyl-2-9,12,15-octadecatrienoyl-sn-glycerol-3-phosphate + choline <-> Phosphatidylcholine(22:6(4Z,7Z,10Z,13Z,16Z,19Z)/18:3(9Z,12Z,15Z)) + H2O  (cytosol)

24655. MNXR160319_c
   2 NADH + Phosphatidylcholine(18:1(9Z)/18:2(9Z,12Z)) + 2 Ferricytochrome b5 + O2 <-> Phosphatidylcholine(18:2(9Z,12Z)/18:2(9Z,12Z)) + 2 Ferrocytochrome b5 + 2 NAD(+) + 2 H2O  (cytosol)

24656. MNXR160320_c
   Phosphatidylcholine(18:2(9Z,12Z)/18:2(9Z,12Z)) + 2 Ferrocytochrome b5 + 2 NAD(+) + 2 H2O <-> 2 NADH + Phosphatidylcholine(18:2(9Z,12Z)/18:1(9Z)) + 2 Ferricytochrome b5 + O2  (cytosol)

24657. MNXR159282_c
   1-18:2(9Z,12Z)-2-lysophosphatidylcholine + (9Z)-octadecenoyl-CoA <-> Phosphatidylcholine(18:2(9Z,12Z)/18:1(9Z)) + CoA  (cytosol)

24658. MNXR160322_c
   2 NADH + Phosphatidylcholine(18:1(9Z)/18:1(9Z)) + 2 Ferricytochrome b5 + O2 <-> Phosphatidylcholine(18:2(9Z,12Z)/18:1(9Z)) + 2 Ferrocytochrome b5 + 2 NAD(+) + 2 H2O  (cytosol)

24659. MNXR160892_c
   1-18:2(9Z,12Z)-2-lysophosphatidylcholine + (9Z)-octadecenoate <-> Phosphatidylcholine(18:2(9Z,12Z)/18:1(9Z)) + H2O  (cytosol)

24660. MNXR161331_c
   1,2-Diacyl-sn-glycerol(16:1(9Z)/20:5(5Z,8Z,11Z,14Z,17Z)) + Phosphatidylcholine(18:2(9Z,12Z)/18:1(9Z)) <-> 1-18:2(9Z,12Z)-2-lysophosphatidylcholine + Triacylglycerol (16:1(9Z)/20:5(5Z,8Z,11Z,14Z,17Z)/18:1(9Z))  (cytosol)

24661. MNXR159281_c
   1-18:2(9Z,12Z)-2-lysophosphatidylcholine + tetradecanoyl-CoA <-> Phosphatidylcholine(18:2(9Z,12Z)/14:0) + CoA  (cytosol)

24662. MNXR160321_c
   2 NADH + Phosphatidylcholine(18:1(9Z)/14:0) + 2 Ferricytochrome b5 + O2 <-> Phosphatidylcholine(18:2(9Z,12Z)/14:0) + 2 Ferrocytochrome b5 + 2 NAD(+) + 2 H2O  (cytosol)

24663. MNXR160891_c
   1-18:2(9Z,12Z)-2-lysophosphatidylcholine + tetradecanoate <-> Phosphatidylcholine(18:2(9Z,12Z)/14:0) + H2O  (cytosol)

24664. MNXR161699_c
   1,2-Diacyl-sn-glycerol(14:0/20:5(5Z,8Z,11Z,14Z,17Z)) + Phosphatidylcholine(18:2(9Z,12Z)/14:0) <-> 1-18:2(9Z,12Z)-2-lysophosphatidylcholine + Triacylglycerol (14:0/20:5(5Z,8Z,11Z,14Z,17Z)/14:0)  (cytosol)

24665. MNXR159283_c
   1-18:2(9Z,12Z)-2-lysophosphatidylcholine + hexadecanoyl-CoA <-> Phosphatidylcholine(18:2(9Z,12Z)/16:0) + CoA  (cytosol)

24666. MNXR160323_c
   2 NADH + Phosphatidylcholine(18:1(9Z)/16:0) + 2 Ferricytochrome b5 + O2 <-> Phosphatidylcholine(18:2(9Z,12Z)/16:0) + 2 Ferrocytochrome b5 + 2 NAD(+) + 2 H2O  (cytosol)

24667. MNXR160893_c
   hexadecanoate + 1-18:2(9Z,12Z)-2-lysophosphatidylcholine <-> Phosphatidylcholine(18:2(9Z,12Z)/16:0) + H2O  (cytosol)

24668. MNXR161171_c
   1,2-Diacyl-sn-glycerol(20:5(5Z,8Z,11Z,14Z,17Z)/20:5(5Z,8Z,11Z,14Z,17Z)) + Phosphatidylcholine(18:2(9Z,12Z)/16:0) <-> 1-18:2(9Z,12Z)-2-lysophosphatidylcholine + Triacylglycerol (20:5(5Z,8Z,11Z,14Z,17Z)/20:5(5Z,8Z,11Z,14Z,17Z)/16:0)  (cytosol)

24669. MNXR159284_c
   1-18:2(9Z,12Z)-2-lysophosphatidylcholine + Octadecanoyl-coa <-> Phosphatidylcholine(18:2(9Z,12Z)/18:0) + CoA  (cytosol)

24670. MNXR160324_c
   2 NADH + Phosphatidylcholine(18:1(9Z)/18:0) + 2 Ferricytochrome b5 + O2 <-> Phosphatidylcholine(18:2(9Z,12Z)/18:0) + 2 Ferrocytochrome b5 + 2 NAD(+) + 2 H2O  (cytosol)

24671. MNXR160895_c
   1-18:2(9Z,12Z)-2-lysophosphatidylcholine + octadecanoate <-> Phosphatidylcholine(18:2(9Z,12Z)/18:0) + H2O  (cytosol)

24672. MNXR162135_c
   1-9,12-octadecadienoyl-2-octadecanoyl-sn-glycerol-3-phosphate + choline <-> Phosphatidylcholine(18:2(9Z,12Z)/18:0) + H2O  (cytosol)

24673. MNXR160325_c
   2 NADH + Phosphatidylcholine(14:0/18:1(9Z)) + 2 Ferricytochrome b5 + O2 <-> Phosphatidylcholine(14:0/18:2(9Z,12Z)) + 2 Ferrocytochrome b5 + 2 NAD(+) + 2 H2O  (cytosol)

24674. MNXR159294_c
   1-14:0-2-lysophosphatidylcholine + (9Z,12Z)-octadecadienoyl-CoA <-> Phosphatidylcholine(14:0/18:2(9Z,12Z)) + CoA  (cytosol)

24675. MNXR160361_c
   2 NADH + Phosphatidylcholine(14:0/18:2(9Z,12Z)) + 2 Ferricytochrome b5 + O2 <-> Phosphatidylcholine(14:0/18:3(6Z,9Z,12Z)) + 2 Ferrocytochrome b5 + 2 NAD(+) + 2 H2O  (cytosol)

24676. MNXR159292_c
   1-14:0-2-lysophosphatidylcholine + (6Z,9Z,12Z)-octadecatrienoyl-CoA <-> Phosphatidylcholine(14:0/18:3(6Z,9Z,12Z)) + CoA  (cytosol)

24677. MNXR160900_c
   1-14:0-2-lysophosphatidylcholine + (6Z,9Z,12Z)-octadecatrienoate <-> Phosphatidylcholine(14:0/18:3(6Z,9Z,12Z)) + H2O  (cytosol)

24678. MNXR161132_c
   1,2-Diacyl-sn-glycerol(20:5(5Z,8Z,11Z,14Z,17Z)/20:5(5Z,8Z,11Z,14Z,17Z)) + Phosphatidylcholine(14:0/18:3(6Z,9Z,12Z)) <-> 1-14:0-2-lysophosphatidylcholine + Triacylglycerol (20:5(5Z,8Z,11Z,14Z,17Z)/20:5(5Z,8Z,11Z,14Z,17Z)/18:3(6Z,9Z,12Z))  (cytosol)

24679. MNXR159288_c
   1-14:0-2-lysophosphatidylcholine + (4Z,7Z,10Z,13Z,16Z,19Z)-docosahexaenoyl-CoA <-> Phosphatidylcholine(14:0/22:6(4Z,7Z,10Z,13Z,16Z,19Z)) + CoA  (cytosol)

24680. MNXR155259_c
   1,2-Diacyl-sn-glycerol(14:0/22:6(4Z,7Z,10Z,13Z,16Z,19Z)) + CDP-choline <-> Phosphatidylcholine(14:0/22:6(4Z,7Z,10Z,13Z,16Z,19Z)) + CMP  (cytosol)

24681. MNXR160333_c
   2 NADH + Phosphatidylcholine(14:0/22:5(7Z,10Z,13Z,16Z,19Z)) + 2 Ferricytochrome b5 + O2 <-> Phosphatidylcholine(14:0/22:6(4Z,7Z,10Z,13Z,16Z,19Z)) + 2 Ferrocytochrome b5 + 2 NAD(+) + 2 H2O  (cytosol)

24682. MNXR160898_c
   1-14:0-2-lysophosphatidylcholine + (4Z,7Z,10Z,13Z,16Z,19Z)-docosahexaenoate <-> Phosphatidylcholine(14:0/22:6(4Z,7Z,10Z,13Z,16Z,19Z)) + H2O  (cytosol)

24683. MNXR161068_c
   1,2-Diacyl-sn-glycerol(22:6(4Z,7Z,10Z,13Z,16Z,19Z)/20:5(5Z,8Z,11Z,14Z,17Z)) + Phosphatidylcholine(14:0/22:6(4Z,7Z,10Z,13Z,16Z,19Z)) <-> 1-14:0-2-lysophosphatidylcholine + Triacylglycerol (22:6(4Z,7Z,10Z,13Z,16Z,19Z)/20:5(5Z,8Z,11Z,14Z,17Z)/22:6(4Z,7Z,10Z,13Z,16Z,19Z))  (cytosol)

24684. MNXR159289_c
   1-14:0-2-lysophosphatidylcholine + (7Z,10Z,13Z,16Z,19Z)-docosapentaenoyl-CoA <-> Phosphatidylcholine(14:0/22:5(7Z,10Z,13Z,16Z,19Z)) + CoA  (cytosol)

24685. MNXR159291_c
   1-14:0-2-lysophosphatidylcholine + (8Z,11Z,14Z,17Z)-eicosatetraenoyl-CoA <-> Phosphatidylcholine(14:0/20:4(8Z,11Z,14Z,17Z)) + CoA  (cytosol)

24686. MNXR159293_c
   1-14:0-2-lysophosphatidylcholine + (9Z)-hexadecenoyl-CoA <-> Phosphatidylcholine(14:0/16:1(9Z)) + CoA  (cytosol)

24687. MNXR155261_c
   1,2-Diacyl-sn-glycerol(14:0/16:1(9Z)) + CDP-choline <-> Phosphatidylcholine(14:0/16:1(9Z)) + CMP  (cytosol)

24688. MNXR160901_c
   1-14:0-2-lysophosphatidylcholine + (9Z)-hexadecenoate <-> Phosphatidylcholine(14:0/16:1(9Z)) + H2O  (cytosol)

24689. MNXR161196_c
   1,2-Diacyl-sn-glycerol(16:1(9Z)/20:4(5Z,8Z,11Z,14Z)) + Phosphatidylcholine(14:0/16:1(9Z)) <-> 1-14:0-2-lysophosphatidylcholine + Triacylglycerol (16:1(9Z)/20:4(5Z,8Z,11Z,14Z)/16:1(9Z))  (cytosol)

24690. MNXR159295_c
   1-14:0-2-lysophosphatidylcholine + tetradecanoyl-CoA <-> Phosphatidylcholine(14:0/14:0) + CoA  (cytosol)

24691. MNXR155262_c
   Phosphatidylcholine(14:0/14:0) + CMP <-> CDP-choline + 1,2 ditetradecanoylglycerol  (cytosol)

24692. MNXR147240_c
   CDP-choline + 1,2-Diacyl-sn-glycerol <-> CMP + Lecithin  (cytosol)

24693. MNXR135097_c
   Lecithin + H2O <-> (5Z,8Z,11Z,14Z)-eicosatetraenoate + Lysophospholipid  (cytosol)

24694. MNXR101215_c
   (5Z,8Z,11Z,14Z)-eicosatetraenoate + Monoacylglycerol 2(homo sapiens C18:1) cytosol <-> Dag hs 18 1 20 4 + H2O  (cytosol)

24695. MNXR102739_c
   1D-myo-inositol 1,4,5-trisphosphate + Dag hs 18 1 20 4 <-> Pail45p hs 18 1 20 4 + H2O  (cytosol)

24696. MNXR102673_c
   Pail345p hs 18 1 20 4 + H2O <-> Pail45p hs 18 1 20 4 + phosphate  (cytosol)

24697. MNXR102782_c
   Pail345p hs 18 1 20 4 + ADP <-> Pail45p hs 18 1 20 4 + ATP  (cytosol)

24698. MNXR102802_c
   1D-myo-inositol 1,4-bisphosphate + Dag hs 18 1 20 4 <-> Pail4p hs 18 1 20 4 + H2O  (cytosol)

24699. MNXR102758_c
   Pail4p hs 18 1 20 4 + ATP <-> Pail34p hs 18 1 20 4 + ADP  (cytosol)

24700. MNXR102696_c
   Pail345p hs 18 1 20 4 + ADP <-> Pail34p hs 18 1 20 4 + ATP  (cytosol)

24701. MNXR102837_c
   Pail hs 18 1 20 4 + ATP <-> Pail4p hs 18 1 20 4 + ADP  (cytosol)

24702. MNXR102863_c
   1D-myo-inositol 1-phosphate + Dag hs 18 1 20 4 <-> Pail hs 18 1 20 4 + H2O  (cytosol)

24703. MNXR96539_c
   CMP + Pail hs 18 1 20 4 <-> myo-inositol + Cdpdag hs 18 1 20 4  (cytosol)

24704. MNXR182884_c
   CMP + Phosphatidylinositol <-> myo-inositol + CDP-diacylglycerol  (cytosol)

24705. MNXR183767_c
   (S)-S-adenosyl-L-methionine + myo-inositol <-> S-adenosyl-L-homocysteine  (cytosol)

24706. MNXR170927_c
   L-glutaminyl-[protein] + (S)-S-adenosyl-L-methionine <-> N(5)-methyl-L-glutaminyl-[protein] + S-adenosyl-L-homocysteine  (cytosol)

24707. MNXR170962_c
   holo-[equisetin nonaketide synthase] + 2 (S)-S-adenosyl-L-methionine + 8 malonyl-CoA + 8 NADPH <-> (3-{(1R,2S,6S,8R)-2,8-dimethyl-3-[(E)-prop-1-enyl]-4,5-didehydrodecalin-2-yl}-3-oxopropanoyl)-[equisetin nonaketide synthase] + 2 S-adenosyl-L-homocysteine + 8 CO2 + 8 NADP(+) + 8 CoA + 6 H2O  (cytosol)

24708. MNXR170963_c
   holo-[equisetin nonaketide synthase] + trichosetin + H2O <-> (3-{(1R,2S,6S,8R)-2,8-dimethyl-3-[(E)-prop-1-enyl]-4,5-didehydrodecalin-2-yl}-3-oxopropanoyl)-[equisetin nonaketide synthase] + L-serine  (cytosol)

24709. MNXR131107_c
   L-serine + sulfanediyl group <-> L-cysteine + H2O  (cytosol)

24710. MNXR123865_c
   indol-3-ylmethyl-L-cysteine + H2O <-> indole-3-methanol + L-cysteine  (cytosol)

24711. MNXR123861_c
   indole-3-carbinonium ion + H2O <-> indole-3-methanol  (cytosol)

24712. MNXR123862_c
   3,3'-diindolylmethane + formaldehyde + H2O <-> 2 indole-3-methanol  (cytosol)

24713. MNXR123863_c
   a reduced unknown two electron carrier + indole-3-carbaldehyde <-> indole-3-methanol + Acceptor  (cytosol)

24714. MNXR177971_c
   H(+) + thiocyanate + indole-3-methanol <-> indolylmethylisothiocyanate + H2O  (cytosol)

24715. MNXR123859_c
   sulfate + indolylmethylisothiocyanate <-> indol-3-yl-acetothiohydroxamate-O-sulfonate  (cytosol)

24716. MNXR123860_c
   sulfur + (indol-3-yl)acetonitrile + sulfate <-> indol-3-yl-acetothiohydroxamate-O-sulfonate  (cytosol)

24717. MNXR176716_c
   2 H(+) + beta-D-glucose + indol-3-yl-acetothiohydroxamate-O-sulfonate <-> indolylmethylglucosinolate + H2O  (cytosol)

24718. MNXR134499_c
   Indole-3-acetaldoxime <-> indolylmethylglucosinolate  (cytosol)

24719. MNXR169921_c
   adenosine 3',5'-bisphosphate + indolylmethylglucosinolate <-> 3'-phosphoadenylyl sulfate + indolylmethyl-desulfoglucosinolate  (cytosol)

24720. MNXR165831_c
   L-tyrosyl-[protein] + 3'-phosphoadenylyl sulfate <-> O-sulfo-L-tyrosine-[protein] + adenosine 3',5'-bisphosphate  (cytosol)

24721. MNXR152858_c
   adenosine 3',5'-bisphosphate + sulfaniumyl group <-> apo-ACP + CoA  (cytosol)

24722. MNXR152859_c
   adenosine 3',5'-bisphosphate + ACP <-> apo-ACP + CoA  (cytosol)

24723. MNXR152860_c
   apo-ACP + (R)-4'-phosphopantetheine <-> sulfaniumyl group + H2O  (cytosol)

24724. MNXR131822_c
   diphosphate + Alanyl-[acyl-carrier protein] + AMP <-> ATP + alanine + sulfaniumyl group  (cytosol)

24725. MNXR130769_c
   Carbobenzoxy-Gly-Gly + alanine <-> Carbobenzoxy-Gly-Gly-Ala + H2O  (cytosol)

24726. MNXR131514_c
   L-proline + alanine <-> Alanyl-Proline + H2O  (cytosol)

24727. MNXR131428_c
   Ala-Pro-7-Amino-4-trifluoromethylcoumarin + H2O <-> 7-amino-4-(trifluoromethyl)coumarin + Alanyl-Proline  (cytosol)

24728. MNXR131752_c
   Ala-Pro-7-amido-4-trifluoromethylcoumarin <-> 7-amino-4-(trifluoromethyl)coumarin + Alanyl-Proline  (cytosol)

24729. MNXR172078_c
   Lys-Pro-7-Amino-4-trifluoromethylcoumarin + H2O <-> 7-amino-4-(trifluoromethyl)coumarin + Lysyl-proline  (cytosol)

24730. MNXR172079_c
   Gly-Pro-7-Amino-4-trifluoromethylcoumarin + H2O <-> 7-amino-4-(trifluoromethyl)coumarin + glycyl-L-proline  (cytosol)

24731. MNXR131754_c
   glycyl-L-proline 2-naphthylamide + H2O <-> glycyl-L-proline + 2-naphthylamine  (cytosol)

24732. MNXR131755_c
   4-Methoxy-2-naphthylamine + glycyl-L-proline <-> Gly-Pro-4-methoxy-2-naphthylamide + H2O  (cytosol)

24733. MNXR132919_c
   Gly-Pro-4-Nitroanilide + H2O <-> 4-nitroaniline + glycyl-L-proline  (cytosol)

24734. MNXR129374_c
   D-(-)-alpha-Aminophenylacetic acid 4-nitroanilide + H2O <-> 4-nitroaniline + D-alpha-phenylglycine  (cytosol)

24735. MNXR129655_c
   Arginine-4-nitroanilide + H2O <-> 4-nitroaniline + arginine  (cytosol)

24736. MNXR129660_c
   Succinyl-Ala-Ala-Pro-Glu + 4-nitroaniline <-> Succinyl-Ala-Ala-Pro-Glu-p-nitroanilide + H2O  (cytosol)

24737. MNXR129687_c
   4-Nitroacetanilide + H2O <-> H(+) + 4-nitroaniline + acetate  (cytosol)

24738. MNXR130549_c
   t-Butyloxycarbonyl-Ala-Ala-Gly + 4-nitroaniline <-> t-Butyloxycarbonyl-Ala-Ala-Gly-p-nitroanilide + H2O  (cytosol)

24739. MNXR130660_c
   Benzoyl-Pro-Phe-Arg + 4-nitroaniline <-> Benzoyl-Pro-Phe-Arg-p-nitroanilide + H2O  (cytosol)

24740. MNXR130708_c
   TRPIITTA + 4-nitroaniline <-> TRPIITTA-p-nitroanilide + H2O  (cytosol)

24741. MNXR130709_c
   Succinyl-YVAD + 4-nitroaniline <-> Succinyl-YVAD-p-nitroanilide + H2O  (cytosol)

24742. MNXR130771_c
   Z-Arg-Arg-p-nitroanilide + H2O <-> 4-nitroaniline + Z-Arg-Arg  (cytosol)

24743. MNXR130796_c
   L-Pyroglutamic acid-cyclohexylglycine-Arg + 4-nitroaniline <-> L-Pyroglutamic acid-cyclohexylglycine-Arg-p-nitroanilide + H2O  (cytosol)

24744. MNXR130817_c
   D-alanine + 4-nitroaniline <-> D-Alanine-p-nitroanilide + H2O  (cytosol)

24745. MNXR130847_c
   H-D-Ile-Pro-Arg + 4-nitroaniline <-> H-D-Ile-Pro-Arg-p-nitroanilide + H2O  (cytosol)

24746. MNXR131180_c
   L-proline + 4-nitroaniline <-> Prolyl-p-nitroanilide + H2O  (cytosol)

24747. MNXR132923_c
   Prolyl-p-nitroanilide + L-methionine <-> Met-Pro-p-nitroanilide + H2O  (cytosol)

24748. MNXR131225_c
   Succinyl-Ala-Ala-Pro-Phe + 4-nitroaniline <-> Succinyl-Ala-Ala-Pro-Phe-p-nitroanilide + H2O  (cytosol)

24749. MNXR131292_c
   Glycine-p-nitroanilide + H2O <-> 4-nitroaniline + glycine  (cytosol)

24750. MNXR131293_c
   L-alanine + 4-nitroaniline <-> L-Alanyl-p-nitroanilide + H2O  (cytosol)

24751. MNXR131419_c
   Met-Leu-p-nitroanilide + H2O <-> 4-nitroaniline + Met-Leu  (cytosol)

24752. MNXR131430_c
   Ala-Pro-4-Nitroanilide + H2O <-> 4-nitroaniline + Alanyl-Proline  (cytosol)

24753. MNXR131519_c
   H(+) + L-aspartate + 4-nitroaniline <-> Aspartic acid-beta-4-nitroanilide + H2O  (cytosol)

24754. MNXR131609_c
   H(+) + L-lysine + 4-nitroaniline <-> L-lysine-p-nitroanilide + H2O  (cytosol)

24755. MNXR131611_c
   L-Arginyl-p-nitroanilide + H2O <-> 4-nitroaniline + L-arginine  (cytosol)

24756. MNXR131629_c
   Benzyloxycarbonyl-Phe-Arg + 4-nitroaniline <-> Benzyloxycarbonyl-Phe-Arg-p-nitroanilide + H2O  (cytosol)

24757. MNXR131761_c
   Asp-Pro-4-Nitroanilide + H2O <-> 4-nitroaniline + Asp-Pro  (cytosol)

24758. MNXR131778_c
   L-Cysteine-p-nitroanilide + H2O <-> 4-nitroaniline + L-cysteine  (cytosol)

24759. MNXR131870_c
   D-Val-Leu-Lys + 4-nitroaniline <-> D-Val-Leu-Lys-p-nitroanilide + H2O  (cytosol)

24760. MNXR131871_c
   Succinyl-Ala-Ala-Val + 4-nitroaniline <-> Succinyl-Ala-Ala-Val-p-nitroanilide + H2O  (cytosol)

24761. MNXR131872_c
   Glu-Gly-Arg + 4-nitroaniline <-> Glu-Gly-Arg-p-nitroanilide + H2O  (cytosol)

24762. MNXR131942_c
   L-Phenylalanine-p-nitroanilide + H2O <-> 4-nitroaniline + L-phenylalanine  (cytosol)

24763. MNXR132193_c
   Succinyl-Ala-Ala-Pro-Ala + 4-nitroaniline <-> Succinyl-Ala-Ala-Pro-Ala-p-nitroanilide + H2O  (cytosol)

24764. MNXR132194_c
   Succinyl-Ala-Ala-Val-Ala + 4-nitroaniline <-> Succinyl-Ala-Ala-Val-Ala-p-nitroanilide + H2O  (cytosol)

24765. MNXR132195_c
   Succinyl-Ala-Ala-Pro-Met + 4-nitroaniline <-> Succinyl-Ala-Ala-Pro-Met-p-nitroanilide + H2O  (cytosol)

24766. MNXR132206_c
   Glp-Ala-Ala-Leu + 4-nitroaniline <-> Glp-Ala-Ala-Leu-p-Nitroanilide + H2O  (cytosol)

24767. MNXR132211_c
   L-Pyroglutamyl-Pro-Arg + 4-nitroaniline <-> L-Pyroglutamyl-Pro-Arg-p-nitroanilide + H2O  (cytosol)

24768. MNXR132212_c
   Tosyl-Gly-Pro-Lys + 4-nitroaniline <-> Tosyl-Gly-Pro-Lys-p-nitroanilide + H2O  (cytosol)

24769. MNXR132213_c
   D-Phe-Pip-Arg + 4-nitroaniline <-> D-Phe-Pip-Arg-p-nitroanilide + H2O  (cytosol)

24770. MNXR132214_c
   Nepsilon-methoxycarbonyl-Nle-Gly-Arg + 4-nitroaniline <-> Nepsilon-methoxycarbonyl-Nle-Gly-Arg-p-nitroanilide + H2O  (cytosol)

24771. MNXR132215_c
   L-Pyroglutamyl-Gly-Arg + 4-nitroaniline <-> L-Pyroglutamyl-Gly-Arg-p-nitroanilide + H2O  (cytosol)

24772. MNXR132216_c
   Z-D-Arg-Gly-Arg + 4-nitroaniline <-> Z-D-Arg-Gly-Arg-p-nitroanilide + H2O  (cytosol)

24773. MNXR132217_c
   D-Val-Leu-Arg + 4-nitroaniline <-> D-Val-Leu-Arg-p-nitroanilide + H2O  (cytosol)

24774. MNXR132219_c
   D-Pro-Phe-Arg + 4-nitroaniline <-> D-Pro-Phe-Arg-p-nitroanilide + H2O  (cytosol)

24775. MNXR132264_c
   Benzyloxycarbonyl-Ala-Ala-Leu + 4-nitroaniline <-> Benzyloxycarbonyl-Ala-Ala-Leu-p-nitroanilide + H2O  (cytosol)

24776. MNXR132265_c
   Benzyloxycarbonyl-Ala-Ala-Phe + 4-nitroaniline <-> Benzyloxycarbonyl-Ala-Ala-Phe-p-nitroanilide + H2O  (cytosol)

24777. MNXR132266_c
   Benzyloxycarbonyl-Ala-Leu + 4-nitroaniline <-> Benzyloxycarbonyl-Ala-Leu-p-nitroanilide + H2O  (cytosol)

24778. MNXR132267_c
   Benzyloxycarbonyl-Thr-Leu + 4-nitroaniline <-> Benzyloxycarbonyl-Thr-Leu-p-nitroanilide + H2O  (cytosol)

24779. MNXR132268_c
   Benzyloxycarbonyl-Pro-Leu + 4-nitroaniline <-> Benzyloxycarbonyl-Pro-Leu-p-nitroanilide + H2O  (cytosol)

24780. MNXR132269_c
   Benzyloxycarbonyl-Val-Leu + 4-nitroaniline <-> Benzyloxycarbonyl-Val-Leu-p-nitroanilide + H2O  (cytosol)

24781. MNXR132270_c
   Benzyloxycarbonyl-Ala-Ala-Ala-p-nitroanilide + H2O <-> Benzyloxycarbonyl-Ala-Ala-Ala + 4-nitroaniline  (cytosol)

24782. MNXR132273_c
   Benzyloxycarbonyl-Ala-Ala-Nva-p-nitroanilide + H2O <-> Benzyloxycarbonyl-Ala-Ala-Nva + 4-nitroaniline  (cytosol)

24783. MNXR132274_c
   Benzyloxycarbonyl-Ala-Ala-Nle-p-nitroanilide + H2O <-> Benzyloxycarbonyl-Ala-Ala-Nle + 4-nitroaniline  (cytosol)

24784. MNXR132276_c
   Benzyloxycarbonyl-Ala-Ala + 4-nitroaniline <-> Benzyloxycarbonyl-Ala-Ala-p-nitroanilide + H2O  (cytosol)

24785. MNXR132277_c
   Ala-p-nitroanilide + Benzyloxycarbonyl-Ala <-> Benzyloxycarbonyl-Ala-Ala-p-nitroanilide + H2O  (cytosol)

24786. MNXR132278_c
   Benzyloxycarbonyl-Phe-Leu-p-nitroanilide + H2O <-> Benzyloxycarbonyl-Phe-Leu + 4-nitroaniline  (cytosol)

24787. MNXR132427_c
   N-alpha-Cbo-D-Arg-Gly-Arg + 4-nitroaniline <-> N-alpha-Cbo-D-Arg-Gly-Arg-p-nitroanilide + H2O  (cytosol)

24788. MNXR132550_c
   L-Methionine-p-nitroanilide + H2O <-> 4-nitroaniline + L-methionine  (cytosol)

24789. MNXR132553_c
   alpha-N-Acetyl-Leu-Leu-Arg + 4-nitroaniline <-> alpha-N-Acetyl-Leu-Leu-Arg-4-nitroanilide + H2O  (cytosol)

24790. MNXR132554_c
   alpha-N-Acetyl-Leu-Lys-Arg + 4-nitroaniline <-> alpha-N-Acetyl-Leu-Lys-Arg-4-nitroanilide + H2O  (cytosol)

24791. MNXR132555_c
   alpha-N-Benzyloxycarbonyl-Ala-Ala-Ala-Arg + 4-nitroaniline <-> alpha-N-Benzyloxycarbonyl-Ala-Ala-Ala-Arg-4-nitroanilide + H2O  (cytosol)

24792. MNXR132556_c
   alpha-N-Benzyloxycarbonyl-Ala-Ala-Ile-Arg-Arg + 4-nitroaniline <-> alpha-N-Benzyloxycarbonyl-Ala-Ala-Ile-Arg-Arg-4-nitroanilide + H2O  (cytosol)

24793. MNXR132558_c
   alpha-N-Succinyl-Ala-Ala-Phe + 4-nitroaniline <-> alpha-N-Succinyl-Ala-Ala-Phe-4-nitroanilide + H2O  (cytosol)

24794. MNXR133514_c
   L-leucine + 4-nitroaniline <-> L-Leucinyl-p-nitroanilide + H2O  (cytosol)

24795. MNXR133818_c
   Peptide + 4-nitroaniline <-> Peptidyl-p-nitroanilide + H2O  (cytosol)

24796. MNXR141411_c
   L-Pyroglutamyl-p-nitroanilide + H2O <-> 4-nitroaniline + 5-oxo-L-proline  (cytosol)

24797. MNXR141448_c
   Ala-Ala-4-Nitroanilide + H2O <-> 4-nitroaniline + Alanyl-alanine  (cytosol)

24798. MNXR144298_c
   Phenylacetate 4-nitroanilide + H2O <-> 4-nitroaniline + phenyl acetate  (cytosol)

24799. MNXR148689_c
   4-nitroaniline + 5-D-(5/6)-5-C-(Hydroxymethyl)-2,6-dihydroxycyclohex-2-en-1-one <-> 4-nitrophenyl-3-ketovalidamine  (cytosol)

24800. MNXR148690_c
   4-nitroaniline + 5D-(5/6)-5-C-(hydroxymethyl)-2,6-dihydroxycyclohex-2-en-1-one <-> 4-nitrophenyl-3-ketovalidamine  (cytosol)

24801. MNXR172074_c
   N-alpha-Benzoyl-DL-arginine + 4-nitroaniline <-> N-alpha-Benzoyl-DL-Arg-p-nitroanilide + H2O  (cytosol)

24802. MNXR172075_c
   N-Succinyl-Ala-Ala-Ala + 4-nitroaniline <-> N-Succinyl-Ala-Ala-Ala-p-nitroanilide + H2O  (cytosol)

24803. MNXR172112_c
   N-Succinyl-Ala-Ala-Ala-Pro-Phe + 4-nitroaniline <-> N-Succinyl-Ala-Ala-Ala-Pro-Phe-p-nitroanilide + H2O  (cytosol)

24804. MNXR172308_c
   L-leucine + 4-nitroaniline <-> Leu-p-nitroanilide + H2O  (cytosol)

24805. MNXR132279_c
   Benzyloxycarbonyl-Phe + Leu-p-nitroanilide <-> Benzyloxycarbonyl-Phe-Leu-p-nitroanilide + H2O  (cytosol)

24806. MNXR172309_c
   Lys-p-nitroanilide + H2O <-> L-lysine + 4-nitroaniline  (cytosol)

24807. MNXR113398_c
   L-lysine <-> (3R)-3-methyl-D-ornithine  (cytosol)

24808. MNXR114488_c
   L-lysine + L-alanyl-D-glutamate <-> L-Alanyl-gamma-D-glutamyl-L-lysine + H2O  (cytosol)

24809. MNXR117897_c
   L-lysine + D-ornithine + ATP <-> H(+) + ADP + phosphate + N6-(D-ornithyl)-L-lysine  (cytosol)

24810. MNXR120281_c
   L-lysine <-> L-1-piperideine-6-carboxylate  (cytosol)

24811. MNXR136593_c
   succinyl-CoA + L-1-piperideine-6-carboxylate <-> (S)-2-succinylamino-6-oxoheptanedioate + CoA  (cytosol)

24812. MNXR162634_c
   (S)-2-succinylamino-6-oxoheptanedioate + H2O <-> succinate + (2S,6S)-2,6-diaminoheptanedioate  (cytosol)

24813. MNXR129562_c
   2 H(+) + succinate + methanol <-> 2-methylbutanedioic acid + H2O  (cytosol)

24814. MNXR129563_c
   Succinylhydroxamate + methanol <-> 2-methylbutanedioic acid + hydroxylamine  (cytosol)

24815. MNXR129567_c
   N-Methyl-succinamate + methanol <-> methylamine + 2-methylbutanedioic acid  (cytosol)

24816. MNXR129552_c
   ethanol + N-Methyl-glutaramate <-> diethyl glutarate + methylamine  (cytosol)

24817. MNXR129536_c
   glutarate + ethanol <-> diethyl glutarate + H2O  (cytosol)

24818. MNXR129566_c
   ethanol + Glutarylhydroxamate <-> diethyl glutarate + hydroxylamine  (cytosol)

24819. MNXR129444_c
   Metachrylamide + hydroxylamine <-> Metachrylylhydroxamic acid + NH4(+)  (cytosol)

24820. MNXR129403_c
   compound 0105271 + NH4(+) + H2O2 <-> 3,4-Dehydro-L-proline + O2 + H2O  (cytosol)

24821. MNXR132748_c
   H(+) + pyrrole-2-carboxylate + H2O2 <-> 3,4-Dehydro-L-proline + O2  (cytosol)

24822. MNXR129404_c
   4-Methyl-2-oxopentanoate methyl ester + NH4(+) + H2O2 <-> methyl L-leucinate + O2 + H2O  (cytosol)

24823. MNXR129445_c
   Isonicotinoylhydroxamic acid + NH4(+) <-> isonicotinamide + hydroxylamine  (cytosol)

24824. MNXR129446_c
   L-Leucinoylhydroxamic acid + NH4(+) <-> L-leucinamide + hydroxylamine  (cytosol)

24825. MNXR172046_c
   L-leucine + NH4(+) <-> H(+) + L-leucinamide + H2O  (cytosol)

24826. MNXR129450_c
   H(+) + benzamide + hydroxylamine <-> Benzoylhydroxamic acid + NH4(+)  (cytosol)

24827. MNXR129454_c
   L-Methioninoylhydroxamic acid + NH4(+) <-> hydroxylamine + L-methioninamide  (cytosol)

24828. MNXR129456_c
   L-Alaninoylhydroxamic acid + NH4(+) <-> L-alaninamide + hydroxylamine  (cytosol)

24829. MNXR167291_c
   L-alanine + NH4(+) <-> L-alaninamide + H2O  (cytosol)

24830. MNXR129458_c
   isobutyramide + hydroxylamine <-> Isobutyrylhydroxamic acid + NH4(+)  (cytosol)

24831. MNXR129462_c
   Pivalamide + hydroxylamine <-> Pivalylhydroxamic acid + NH4(+)  (cytosol)

24832. MNXR129463_c
   Methioninoylhydroxamic acid + NH4(+) <-> hydroxylamine + L-methioninamide  (cytosol)

24833. MNXR129467_c
   L-Threoninoylhydroxamic acid + NH4(+) <-> hydroxylamine + L-threonine amide  (cytosol)

24834. MNXR129469_c
   D-Lactamide + hydroxylamine <-> D-Lactoylhydroxamic acid + NH4(+)  (cytosol)

24835. MNXR129472_c
   Acryloylhydroxamic acid + NH4(+) <-> acrylamide + hydroxylamine  (cytosol)

24836. MNXR109528_c
   acrylamide <-> acrylonitrile + H2O  (cytosol)

24837. MNXR179393_c
   acrylonitrile <-> acrylate + NH4(+)  (cytosol)

24838. MNXR109513_c
   2 H(+) + (2E)-2-hydroxypenta-2,4-dienoate + acrylate <-> 2-Hydroxy-6-oxoocta-2,4,7-trienoate + H2O  (cytosol)

24839. MNXR109552_c
   2-Hydroxy-6-oxoocta-2,4,7-trienoate <-> 3-Vinylcatechol + O2  (cytosol)

24840. MNXR116625_c
   acryloyl-CoA + H2O <-> H(+) + CoA + acrylate  (cytosol)

24841. MNXR117741_c
   dimethylselenoniopropanoate <-> H(+) + dimethylselenide + acrylate  (cytosol)

24842. MNXR175888_c
   L-selenomethionine <-> dimethylselenide  (cytosol)

24843. MNXR130267_c
   acetoacetyl-CoA + acrylate <-> acryloyl-CoA + acetoacetate  (cytosol)

24844. MNXR116016_c
   acryloyl-CoA + H2O <-> (R)-lactoyl-CoA  (cytosol)

24845. MNXR119750_c
   acryloyl-CoA + H2O2 <-> propanoyl-CoA + O2  (cytosol)

24846. MNXR117708_c
   3-oxochol-4-en-24-oyl-CoA + propanoyl-CoA <-> CoA + 3,24-dioxocholest-4-en-26-oyl-CoA  (cytosol)

24847. MNXR117746_c
   diphosphate + AMP + 3,24-dioxocholest-4-en-26-oyl-CoA <-> ATP + CoA + 3,24-dioxo-cholest-4-en-26-oate  (cytosol)

24848. MNXR117747_c
   3-oxo-24-(isopropanoyl)-cholest-4,24-dien-26-oyl-CoA + H2O <-> propanoyl-CoA + 3,24-dioxo-cholest-4-en-26-oate  (cytosol)

24849. MNXR117730_c
   17-hydroxy-3-oxo-4-pregnane-20-carboxyl-CoA <-> propanoyl-CoA + androst-4-ene-3,17-dione  (cytosol)

24850. MNXR123164_c
   propanoyl-CoA + CO2 <-> H(+) + (R)-methylmalonyl-CoA  (cytosol)

24851. MNXR134362_c
   H(+) + methylmalonate + CoA <-> (R)-methylmalonyl-CoA + H2O  (cytosol)

24852. MNXR165410_c
   tetramethylated-mycocerosoyl-[mycocerosate synthase] + 4 CO2 + 8 NADP(+) + 4 CoA + 4 H2O <-> long-chain fatty acyl-[mycocerosate synthase] + 8 NADPH + 4 (R)-methylmalonyl-CoA  (cytosol)

24853. MNXR165424_c
   holo-[mycocerosate synthase] + ATP + a long-chain fatty acid <-> long-chain fatty acyl-[mycocerosate synthase] + diphosphate + AMP  (cytosol)

24854. MNXR169490_c
   trimethylated-mycocerosoyl-[mycocerosate synthase] + 3 CO2 + 6 NADP(+) + 3 CoA + 3 H2O <-> long-chain fatty acyl-[mycocerosate synthase] + 6 NADPH + 3 (R)-methylmalonyl-CoA  (cytosol)

24855. MNXR169847_c
   holo-[mycocerosate synthase] + a long-chain fatty acyl-AMP <-> long-chain fatty acyl-[mycocerosate synthase] + AMP  (cytosol)

24856. MNXR173427_c
   CO2 + NADP(+) + a 2-methyl branched 2,3,4-saturated fatty acyl-CoA + CoA + H2O <-> Acyl-CoA + NADPH + (R)-methylmalonyl-CoA  (cytosol)

24857. MNXR146926_c
   glycine + Acyl-CoA <-> CoA + an N-acylglycine  (cytosol)

24858. MNXR146924_c
   glycine + Acyl-CoA <-> CoA + an N-acylglycine  (cytosol)

24859. MNXR146925_c
   glycine + an acyl-CoA <-> CoA + an N-acylglycine  (cytosol)

24860. MNXR166053_c
   glycine + an acyl-CoA <-> CoA + an N-acylglycine  (cytosol)

24861. MNXR171287_c
   2 monodehydro-L-ascorbate radical + an N-acyl-(2S)-hydroxyglycine + H2O <-> 2 L-ascorbate + O2 + an N-acylglycine  (cytosol)

24862. MNXR140243_c
   2-dehydro-L-idonate <-> L-ascorbate + H2O  (cytosol)

24863. MNXR140277_c
   L-dehydroascorbate + 2 a reduced c-type cytochrome <-> 2 an oxidized c-type cytochrome + L-ascorbate  (cytosol)

24864. MNXR139916_c
   nitrite + 6 a reduced c-type cytochrome <-> 6 an oxidized c-type cytochrome + NH4(+) + 2 H2O  (cytosol)

24865. MNXR139917_c
   trimethylamine + 2 an oxidized c-type cytochrome + H2O <-> 2 a reduced c-type cytochrome + trimethylamine N-oxide  (cytosol)

24866. MNXR139918_c
   4 an oxidized c-type cytochrome + hydrazine <-> 4 a reduced c-type cytochrome + N2  (cytosol)

24867. MNXR140038_c
   2 an oxidized c-type cytochrome + 2 H2O <-> 2 a reduced c-type cytochrome + H2O2  (cytosol)

24868. MNXR140040_c
   2 an oxidized c-type cytochrome + (R)-lactate <-> pyruvate + 2 a reduced c-type cytochrome  (cytosol)

24869. MNXR132221_c
   H(+) + pyruvate + NADPH <-> NADP(+) + (R)-lactate  (cytosol)

24870. MNXR129608_c
   2alpha-Methyl-19-hydroxyandrost-4-ene-3,17-dione + NADPH <-> 2alpha-Methyl-19-oxoandrost-4-ene-3,17-dione + NADP(+)  (cytosol)

24871. MNXR129614_c
   2alpha-Methyl-19-hydroxyandrost-4-ene-3,17-dione + NADP(+) + H2O <-> 2alpha-Methylandrost-4-ene-3,17-dione + O2 + NADPH  (cytosol)

24872. MNXR129630_c
   2-Fluoro-D-glucose + NADPH <-> 2-Fluoro-D-sorbitol + NADP(+)  (cytosol)

24873. MNXR129637_c
   D-quinovose + NADPH <-> 6-Deoxy-D-sorbitol + NADP(+)  (cytosol)

24874. MNXR129634_c
   NADH + D-rhamnulose <-> 6-Deoxy-D-sorbitol + NAD(+)  (cytosol)

24875. MNXR121008_c
   H(+) + NADH + butan-2-one + O2 <-> 1-hydroxy-2-butanone + NAD(+) + H2O  (cytosol)

24876. MNXR121017_c
   2 H(+) + NADH + 2-oxoethyl-CoM <-> 2-Hydroxyethyl-CoM + NAD(+)  (cytosol)

24877. MNXR121030_c
   4 H(+) + 2 NADH + 2-carboxyethyl-CoM <-> 2-Hydroxyethyl-CoM + 2 NAD(+) + H2O  (cytosol)

24878. MNXR163528_c
   acetyl-CoA <-> 2-Hydroxyethyl-CoM  (cytosol)

24879. MNXR121019_c
   2 H(+) + NADH + 2-carboxyethyl-CoM <-> 2-oxoethyl-CoM + NAD(+) + H2O  (cytosol)

24880. MNXR121018_c
   2 H(+) + 2-oxoethyl-CoM + chloride <-> 2-Chloro-2-hydroxyethyl-CoM  (cytosol)

24881. MNXR163529_c
   acetyl-CoA <-> 2-Chloro-2-hydroxyethyl-CoM  (cytosol)

24882. MNXR121020_c
   H(+) + NADH + 2-methylprop-1-ene + O2 <-> 1,2-epoxy-2-methylpropane + NAD(+) + H2O  (cytosol)

24883. MNXR121024_c
   H(+) + NADH + 2-glutathionyl-2-methylbut-3-enal <-> 2-glutathionyl-2-methylbut-3-en-1-ol + NAD(+)  (cytosol)

24884. MNXR121029_c
   3 H(+) + 2 NADH + 2-glutathionyl-2-methylbut-3-enoate <-> 2-glutathionyl-2-methylbut-3-en-1-ol + 2 NAD(+) + H2O  (cytosol)

24885. MNXR121025_c
   2 H(+) + NADH + 2-glutathionyl-2-methylbut-3-enoate <-> 2-glutathionyl-2-methylbut-3-enal + NAD(+) + H2O  (cytosol)

24886. MNXR121028_c
   H(+) + NADH + styrene + O2 <-> (R)-styrene oxide + NAD(+) + H2O  (cytosol)

24887. MNXR121036_c
   H(+) + NADH + methyl tert-butyl ether + O2 <-> tert-butoxymethanol + NAD(+) + H2O  (cytosol)

24888. MNXR121037_c
   H(+) + NADH + tert-butyl formate <-> tert-butoxymethanol + NAD(+)  (cytosol)

24889. MNXR121042_c
   H(+) + NADH + but-1-ene + O2 <-> 1,2-Epoxybutane + NAD(+) + H2O  (cytosol)

24890. MNXR121043_c
   H(+) + NADH + O2 + trans-but-2-ene <-> trans-2R,3R-epoxybutane + NAD(+) + H2O  (cytosol)

24891. MNXR121056_c
   H(+) + NADH + O2 + propane <-> 1-propanol + NAD(+) + H2O  (cytosol)

24892. MNXR129541_c
   Glutarylhydroxamate + 1-propanol <-> Propyl glutarate + hydroxylamine  (cytosol)

24893. MNXR129561_c
   glutarate + 1-propanol <-> Propyl glutarate + H2O  (cytosol)

24894. MNXR129481_c
   Lactoylhydroxamic acid + NH4(+) <-> lactamide + hydroxylamine  (cytosol)

24895. MNXR129485_c
   L-Lactoylhydroxamic acid + NH4(+) <-> lactamide + hydroxylamine  (cytosol)

24896. MNXR129483_c
   D-Alaninoylhydroxamic acid + NH4(+) <-> 1,2-diaminopropanoate + hydroxylamine  (cytosol)

24897. MNXR130805_c
   D-alanine + NH4(+) <-> 1,2-diaminopropanoate + H2O  (cytosol)

24898. MNXR129529_c
   Glutarylhydroxamate + methanol <-> hydroxylamine + Methyl glutarate  (cytosol)

24899. MNXR130112_c
   Glycyl-Tyrosyl-amide + hydroxylamine <-> Glycyl-Tyrosyl-hydroxamic acid + NH4(+)  (cytosol)

24900. MNXR129559_c
   2-oxoglutaramate + methylamine <-> N-methyl-2-oxoglutaramate + NH4(+)  (cytosol)

24901. MNXR129677_c
   2-Disulfanylethanamine + NH4(+) + acetaldehyde <-> cystamine + H2O  (cytosol)

24902. MNXR129758_c
   N,N'-Bis(3-aminopropyl)-trans-2-butene-1,4-diamine + O2 + H2O <-> N-(3-Aminopropyl)-N'-(3-propanal)-trans-2-butene-1,4-diamino + NH4(+) + H2O2  (cytosol)

24903. MNXR129759_c
   3-Oxapentane 1,5-diamine + O2 + H2O <-> 5-Amino-3-oxapentanal + NH4(+) + H2O2  (cytosol)

24904. MNXR129761_c
   1,4-Bis(3-aminopropyl)-piperazine + O2 + H2O <-> 1-(3-Aminopropyl)-4-(3-aminopropanal)-piperazine + NH4(+) + H2O2  (cytosol)

24905. MNXR129768_c
   N-(3-Aminopropyl)aminopropanal + NH4(+) + H2O2 <-> norspermidine + O2 + H2O  (cytosol)

24906. MNXR112526_c
   CO2 + norspermidine <-> H(+) + carboxynorspermidine  (cytosol)

24907. MNXR172559_c
   H(+) + NADH + propane-1,3-diamine + L-aspartate 4-semialdehyde <-> carboxynorspermidine + NAD(+) + H2O  (cytosol)

24908. MNXR121057_c
   H(+) + NADH + pentane + O2 <-> pentan-1-ol + NAD(+) + H2O  (cytosol)

24909. MNXR111784_c
   pentan-1-ol + CO2 + 5'-Deoxy-5-fluorocytidine <-> capecitabine + H2O  (cytosol)

24910. MNXR131769_c
   Unknown + 5'-Deoxy-5-fluorocytidine <-> capecitabine + H2O  (cytosol)

24911. MNXR136729_c
   5'-Deoxy-5-fluorocytidine <-> capecitabine  (cytosol)

24912. MNXR131650_c
   H(+) + pentan-1-ol + pentanoate <-> 2 pentanal + H2O  (cytosol)

24913. MNXR133210_c
   H(+) + NADH + pentanal <-> pentan-1-ol + NAD(+)  (cytosol)

24914. MNXR133476_c
   pentan-1-ol + NADP(+) <-> H(+) + pentanal + NADPH  (cytosol)

24915. MNXR133586_c
   Reduced acceptor + NH4(+) + pentanal <-> pentan-1-amine + Acceptor + H2O  (cytosol)

24916. MNXR117387_c
   18-carboxy candicinolide + a reduced unknown two electron carrier + O2 <-> demycosaminyl-candicidin III + Acceptor + H2O  (cytosol)

24917. MNXR117534_c
   a reduced unknown two electron carrier + all-trans-lycopene <-> all-trans-neurosporene + Acceptor  (cytosol)

24918. MNXR109126_c
   all-trans-neurosporene <-> beta-zeacarotene  (cytosol)

24919. MNXR111439_c
   7,8-dihydro-beta-carotene <-> beta-zeacarotene  (cytosol)

24920. MNXR122116_c
   hydroxy-beta-zeacarotene + Acceptor + H2O <-> a reduced unknown two electron carrier + beta-zeacarotene + O2  (cytosol)

24921. MNXR117660_c
   zealexin B1 + a reduced unknown two electron carrier <-> zealexin A1 + Acceptor  (cytosol)

24922. MNXR117658_c
   zealexin A2 <-> zealexin A1  (cytosol)

24923. MNXR117659_c
   zealexin A3 <-> zealexin A1  (cytosol)

24924. MNXR163724_c
   (4S)-4-(5,5-dimethylcyclohex-1-en-1-yl)cyclohex-1-ene-1-carbaldehyde + [Reduced NADPH---hemoprotein reductase] + O2 <-> [Oxidized NADPH---hemoprotein reductase] + zealexin A1 + H2O  (cytosol)

24925. MNXR150127_c
   garbanzol + [Reduced NADPH---hemoprotein reductase] + O2 <-> [Oxidized NADPH---hemoprotein reductase] + Fustin + H2O  (cytosol)

24926. MNXR150147_c
   juvenile hormone III + [Oxidized NADPH---hemoprotein reductase] + H2O <-> methyl (2E,6E)-farnesoate + [Reduced NADPH---hemoprotein reductase] + O2  (cytosol)

24927. MNXR136687_c
   methyl (2E,6E)-farnesoate <-> (2E,6E)-farnesoate  (cytosol)

24928. MNXR136686_c
   (2E,6E)-farnesoate <-> Farnesal  (cytosol)

24929. MNXR136685_c
   Farnesal <-> Farnesol  (cytosol)

24930. MNXR136684_c
   (2E,6E)-farnesyl diphosphate + H2O <-> diphosphate + Farnesol  (cytosol)

24931. MNXR136688_c
   juvenile hormone III carboxylate <-> (2E,6E)-farnesoate  (cytosol)

24932. MNXR150959_c
   juvenile hormone III carboxylate + [Oxidized NADPH---hemoprotein reductase] + H2O <-> [Reduced NADPH---hemoprotein reductase] + (2E,6E)-farnesoate + O2  (cytosol)

24933. MNXR150159_c
   (E)-(indol-3-yl)acetaldehyde oxime + CO2 + 2 [Oxidized NADPH---hemoprotein reductase] + 3 H2O <-> 2 [Reduced NADPH---hemoprotein reductase] + 2 O2 + L-tryptophan  (cytosol)

24934. MNXR150204_c
   [Reduced NADPH---hemoprotein reductase] + codeine + O2 <-> [Oxidized NADPH---hemoprotein reductase] + formaldehyde + norcodeine + H2O  (cytosol)

24935. MNXR150206_c
   morphine + [Reduced NADPH---hemoprotein reductase] + O2 <-> [Oxidized NADPH---hemoprotein reductase] + formaldehyde + Normorphine + H2O  (cytosol)

24936. MNXR150270_c
   4'-O-methylnorbelladine + [Reduced NADPH---hemoprotein reductase] + O2 <-> [Oxidized NADPH---hemoprotein reductase] + N-Demethylnarwedine + 2 H2O  (cytosol)

24937. MNXR150331_c
   NADP(+) + [Reduced NADPH---hemoprotein reductase] <-> [Oxidized NADPH---hemoprotein reductase] + NADPH  (cytosol)

24938. MNXR150417_c
   [Reduced NADPH---hemoprotein reductase] + 1,8-cineole + O2 <-> [Oxidized NADPH---hemoprotein reductase] + 2-exo-Hydroxy-1,8-cineole + H2O  (cytosol)

24939. MNXR150429_c
   (E)-4-coumaroyl-CoA + [Oxidized NADPH---hemoprotein reductase] + H2O <-> [Reduced NADPH---hemoprotein reductase] + O2 + (E)-cinnamoyl-CoA  (cytosol)

24940. MNXR150435_c
   7-Oxatyphasterol + [Oxidized NADPH---hemoprotein reductase] + H2O <-> [Reduced NADPH---hemoprotein reductase] + O2 + Typhasterol  (cytosol)

24941. MNXR150449_c
   leachianone G + [Oxidized NADPH---hemoprotein reductase] + H2O <-> [Reduced NADPH---hemoprotein reductase] + sophoraflavanone B + O2  (cytosol)

24942. MNXR150451_c
   (R)-pulegone + [Reduced NADPH---hemoprotein reductase] + O2 <-> [Oxidized NADPH---hemoprotein reductase] + (R)-menthofuran + 2 H2O  (cytosol)

24943. MNXR150469_c
   [Reduced NADPH---hemoprotein reductase] + 3beta-hydroxyandrost-5-en-17-one + O2 <-> [Oxidized NADPH---hemoprotein reductase] + 3beta,7alpha-dihydroxyandrost-5-en-17-one + H2O  (cytosol)

24944. MNXR150565_c
   (+)-5-epi-aristolochene + 2 [Reduced NADPH---hemoprotein reductase] + 2 O2 <-> 2 [Oxidized NADPH---hemoprotein reductase] + capsidiol + 2 H2O  (cytosol)

24945. MNXR150570_c
   [Reduced NADPH---hemoprotein reductase] + solavetivol + O2 <-> [Oxidized NADPH---hemoprotein reductase] + solavetivone + 2 H2O  (cytosol)

24946. MNXR150574_c
   N,N-dihydroxy-L-tryptophan + [Oxidized NADPH---hemoprotein reductase] + H2O <-> N-hydroxy-L-tryptophan + [Reduced NADPH---hemoprotein reductase] + O2  (cytosol)

24947. MNXR150573_c
   N-hydroxy-L-tryptophan + an oxidized flavin + H2O <-> a reduced flavin + O2 + L-tryptophan  (cytosol)

24948. MNXR122783_c
   a reduced flavin + O2 + 7-deoxyloganetic alcohol <-> an oxidized flavin + 7-deoxyloganetic aldehyde + 2 H2O  (cytosol)

24949. MNXR122909_c
   a reduced flavin + O2 + thalianol <-> an oxidized flavin + 7beta-hydroxythalianol + H2O  (cytosol)

24950. MNXR122914_c
   a reduced flavin + O2 + 7beta-hydroxythalianol <-> an oxidized flavin + desaturated 7beta-hydroxythalianol + 2 H2O  (cytosol)

24951. MNXR122917_c
   (2S)-2-methylbutanenitrile + a reduced flavin + O2 <-> 2-hydroxy-2-methylbutanenitrile + an oxidized flavin + H2O  (cytosol)

24952. MNXR166552_c
   H(+) + (2S)-2-methylbutanenitrile + O2 + NADPH <-> NADP(+) + 2-hydroxy-2-methylbutanenitrile + H2O  (cytosol)

24953. MNXR129640_c
   Pradefovir + O2 + NADPH <-> adefovir + NADP(+) + H2O  (cytosol)

24954. MNXR129643_c
   6-Fluoro-D-sorbitol + NADP(+) <-> 6-Fluoro-D-glucose + NADPH  (cytosol)